Alanine and Aspartate Metabolism in Corynebacterium glutamicum ATCC 13032
Subsystem of iCW773 (notblank/sys-Bio-Cobra), a genome-scale metabolic model of Corynebacterium glutamicum ATCC 13032. It holds 8 reactions and 7 genes.
The model file names no subsystems; reactions are grouped by the subsystem or pathway that their identifiers have in BiGG, VMH, KEGG or MetaCyc, so a group may be only a fragment of its pathway.

1. alanine racemase, EC 5.1.1.1
   L-Alanine => D-Alanine  (cytosol)
   Genes: cg0681

2. D-Amino acid dehydrogenase, EC 1.4.99.1
   D-Alanine + FAD + H2O => FADH2 + Ammonium + Pyruvate  (cytosol)
   Genes: cg3340 Closed in the default model.

3. L-alanine transaminase, EC 2.6.1.2
   L-Glutamate + Pyruvate => 2-Oxoglutarate + L-Alanine  (cytosol)
   Genes: cg3149

4. L-asparaginase, EC 3.5.1.1, 3.5.1.38, 3.5.5.4
   L-Asparagine + H2O => L-Aspartate + Ammonium  (cytosol)
   Genes: cg2352

5. asparagine synthase (glutamine-hydrolysing), EC 6.3.5.4
   L-Aspartate + ATP + L-Glutamine + H2O => AMP + L-Asparagine + L-Glutamate + H+ + Diphosphate  (cytosol)
   Genes: cg2410

6. aspartate transaminase, EC 2.6.1.1
   L-Glutamate + Oxaloacetate => 2-Oxoglutarate + L-Aspartate  (cytosol)
   Genes: cg0294

7. asparagine synthetase, EC 6.3.1.1, 6.3.5.4
   L-Aspartate + ATP + Ammonium => AMP + L-Asparagine + H+ + Diphosphate  (cytosol)
   Genes: cg2410

8. L-aspartase, EC 4.3.1.1
   L-Aspartate => Fumarate + Ammonium  (cytosol)
   Genes: cg1697